Arginine and proline metabolism in Buchnera aphidicola str. Ak (Acyrthosiphon kondoi)
Subsystem of Path2Models BMID000000140633, a genome-scale metabolic model of Buchnera aphidicola str. Ak (Acyrthosiphon kondoi). It holds 13 reactions and 20 genes.
The model assigns no subsystems; reactions are grouped by the KEGG pathway of their KEGG reaction, so a group may be only a fragment of its pathway. Arrows are two-way because the pipeline did not curate directions.

1. 2-(Nomega-L-arginino)succinate arginine-lyase (fumarate-forming) (MNXR782_i), EC 4.3.2.1
   L-argininium(1+) + fumarate(2-) ⇌ (N(omega)-L-arginino)succinate(1-)  (intracellular)
   Genes: BAKON_051 or MetaCyc_BU051_MONOMER

2. L-Citrulline:L-aspartate ligase (AMP-forming) (MNXR783_i), EC 6.3.4.5
   H(+) + diphosphate(3-) + AMP + (N(omega)-L-arginino)succinate(1-) ⇌ L-citrulline zwitterion + ATP + L-aspartate(1-)  (intracellular)
   Genes: BAKON_050 or MetaCyc_BU050_MONOMER

3. Carbamoyl-phosphate:L-ornithine carbamoyltransferase (MNXR3940_i), EC 2.1.3.3
   H(+) + L-citrulline zwitterion + phosphate ⇌ L-ornithinium(1+) + carbamoyl phosphate(2-)  (intracellular)
   Genes: BAKON_371 or MetaCyc_BU368_MONOMER

4. N2-Acetyl-L-ornithine amidohydrolase (MNXR437_i), EC 3.5.1.14, 3.5.1.16
   H2O + N(2)-acetyl-L-ornithine zwitterion ⇌ L-ornithinium(1+) + acetate  (intracellular)
   Genes: BAKON_047 or MetaCyc_BU047_MONOMER

5. N2-Acetyl-L-ornithine:L-glutamate N-acetyltransferase (MNXR33559_i), EC 2.3.1.35
   L-ornithinium(1+) + N-acetyl-L-glutamate(2-) ⇌ N(2)-acetyl-L-ornithine zwitterion + L-glutamate  (intracellular)
   Genes: BAKON_047

6. N2-Acetyl-L-ornithine:2-oxoglutarate aminotransferase (MNXR30610_i), EC 2.6.1.11
   2-oxoglutarate + N(2)-acetyl-L-ornithine zwitterion ⇌ 2-acetamido-5-oxopentanoate + L-glutamate  (intracellular)
   Genes: BAKON_539 or MetaCyc_BU534_MONOMER

7. N-acetyl-L-glutamate-5-semialdehyde:NADP+ 5-oxidoreductase (phosphrylating) (MNXR571_i), EC 1.2.1.38
   H(+) + N-acetyl-L-gamma-glutamyl phosphate(3-) + NADPH ⇌ 2-acetamido-5-oxopentanoate + NADP(+) + phosphate  (intracellular)
   Genes: BAKON_048 or MetaCyc_BU048_MONOMER

8. acetyl-CoA:L-glutamate N-acetyltransferase (MNXR30582_i), EC 2.1.4.1, 2.3.1.1
   H(+) + CoA + N-acetyl-L-glutamate(2-) ⇌ acetyl-CoA(4-) + L-glutamate  (intracellular)
   Genes: BAKON_459 or MetaCyc_BU456_MONOMER

9. N-acetyl-L-citrulline amidohydrolase (MNXR8886_i), EC 3.5.1.16, 3.5.1.-
   H2O + N-acetyl-L-citrullinate ⇌ L-citrulline zwitterion + acetate  (intracellular)
   Genes: BAKON_047

10. S-adenosyl-L-methionine carboxy-lyase [(5-deoxy-5-adenosyl)(3-aminopropyl)methylsulfonium-forming] (MNXR484_i), EC 4.1.1.50
   H(+) + S-adenosyl-L-methionine ⇌ CO(2) + S-adenosylmethioninaminium  (intracellular)
   Genes: BAKON_209 or MetaCyc_BU208_MONOMER

11. S-adenosylmethioninamine:putrescine 3-aminopropyltransferase (MNXR4892_i), EC 2.5.1.16
   H(+) + spermidine(3+) + 5'-S-methyl-5'-thioadenosine ⇌ putrescine + S-adenosylmethioninaminium  (intracellular)
   Genes: BAKON_210 or MetaCyc_BU209_MONOMER

12. S-adenosylmethioninamine:spermidine 3-aminopropyltransferase (MNXR4895_i), EC 2.5.1.16, 2.5.1.22
   H(+) + 5'-S-methyl-5'-thioadenosine + spermine(4+) ⇌ spermidine(3+) + S-adenosylmethioninaminium  (intracellular)
   Genes: BAKON_210

13. ATP:N-acetyl-L-glutamate 5-phosphotransferase (MNXR382_i), EC 2.7.2.8
   ATP + N-acetyl-L-glutamate(2-) ⇌ N-acetyl-L-gamma-glutamyl phosphate(3-) + ADP  (intracellular)
   Genes: BAKON_049 or MetaCyc_BU049_MONOMER